Nostoc-punctiforme (paromita98/RECONSTRUCTION-OF-GENOME-SCALE-METABOLIC-MODEL): unsaturated, even numbered fatty acid beta-oxidation
Organism: Nostoc punctiforme
22 reactions.

1. 3-Hydroxypropionyl-CoA hydro-lyase (rxn02181_c0), EC 4.2.1.116
   3-Hydroxypropanoyl-CoA ⇌ H2O + Acrylyl-CoA  (cytosol)

2. 3-Hydroxyisopentyl-CoA hydro-lyase (rxn02888_c0), EC 4.2.1.17
   3-Hydroxyisovaleryl-CoA ⇌ H2O + H+ + Dimethylacryloyl-CoA  (cytosol)

3. (S)-3-Hydroxydodecanoyl-CoA hydro-lyase (rxn02911_c0), EC 4.2.1.17
   (S)-3-Hydroxydodecanoyl-CoA ⇌ H2O + (2E)-Dodecenoyl-CoA  (cytosol)

4. (2S,3S)-3-Hydroxy-2-methylbutanoyl-CoA hydro-liase (rxn02934_c0), EC 4.2.1.17
   2-methyl-3-hydroxy-butyryl-CoA ⇌ H2O + Tiglyl-CoA  (cytosol)

5. Enoyl-CoA-hydratase-1 (rxn13450_c0), EC 4.2.1.17
   H2O + H+ + Tiglyl-CoA ⇌ 3-Hydroxy-2-methyl-butyryl-CoA  (cytosol)

6. (S)-3-Hydroxyisobutyryl-CoA hydro-lyase (rxn02949_c0), EC 4.2.1.17
   H2O + Methacrylyl-CoA ⇌ (S)-3-Hydroxyisobutyryl-CoA  (cytosol)

7. (S)-3-Hydroxyhexadecanoyl-CoA hydro-lyase (rxn03240_c0), EC 4.2.1.17
   (S)-3-Hydroxyhexadecanoyl-CoA ⇌ H2O + (2E)-Hexadecenoyl-CoA  (cytosol)

8. (S)-3-Hydroxytetradecanoyl-CoA hydro-lyase (rxn03241_c0), EC 4.2.1.17
   (S)-3-Hydroxytetradecanoyl-CoA ⇌ H2O + (2E)-Tetradecenoyl-CoA  (cytosol)

9. (S)-Hydroxydecanoyl-CoA hydro-lyase (rxn03245_c0), EC 4.2.1.17
   (S)-Hydroxydecanoyl-CoA ⇌ H2O + (2E)-Decenoyl-CoA  (cytosol)

10. (S)-Hydroxyoctanoyl-CoA hydro-lyase (rxn03247_c0), EC 4.2.1.17
   (S)-Hydroxyoctanoyl-CoA ⇌ H2O + (2E)-Octenoyl-CoA  (cytosol)

11. (S)-Hydroxyhexanoyl-CoA hydro-lyase (rxn03250_c0), EC 4.2.1.17
   (S)-Hydroxyhexanoyl-CoA ⇌ H2O + (2E)-Hexenoyl-CoA  (cytosol)

12. cis-2-Methyl-5-isopropylhexa-2,5-dienoyl-CoA hydro-lyase (rxn04274_c0), EC 4.2.1.17
   H2O + cis-2-Methyl-5-isopropylhexa-2,5-dienoyl-CoA ⇌ 3-Hydroxy-2,6-dimethyl-5-methylene-heptanoyl-CoA  (cytosol)

13. trans-2-Methyl-5-isopropylhexa-2,5-dienoyl-CoA hydro-lyase (rxn04275_c0), EC 4.2.1.17
   H2O + trans-2-Methyl-5-isopropylhexa-2,5-dienoyl-CoA ⇌ 3-Hydroxy-2,6-dimethyl-5-methylene-heptanoyl-CoA  (cytosol)

14. (3S)-3-hydroxyacyl-CoA hydro-lyase (rxn04751_c0), EC 4.2.1.17
   H2O + 5-Carboxy-2-pentenoyl-CoA ⇌ H+ + (3S)-3-Hydroxyadipyl-CoA  (cytosol)

15. (3S)-3-Hydroxyacyl-CoA hydro-lyase (rxn06216_c0), EC 4.2.1.17
   (S)-3-Hydroxyacyl-CoA ⇌ H2O + trans-2-Enoyl-CoA  (cytosol)

16. (3R)-3-Hydroxyacyl-CoA hydro-lyase (rxn06347_c0), EC 4.2.1.17
   (R)-3-Hydroxyacyl-CoA ⇌ H2O + cis-2,3-Dehydroacyl-CoA  (cytosol)

17. rxn07679 (rxn07679_c0), EC 4.2.1.17
   3-Hydroxy-OPC8-CoA ⇌ H2O + trans-2-Enoyl-OPC8-CoA  (cytosol)

18. rxn07683 (rxn07683_c0), EC 4.2.1.17
   3-Hydroxy-OPC6-CoA ⇌ H2O + trans-2-Enoyl-OPC6-CoA  (cytosol)

19. rxn07687 (rxn07687_c0), EC 4.2.1.17
   3-Hydroxy-OPC4-CoA ⇌ H2O + trans-2-Enoyl-OPC4-CoA  (cytosol)

20. 3-hydroxy-5-methylhex-4-enoyl-CoA hydro-lyase (rxn07882_c0), EC 4.2.1.17
   H2O + (2E)-5-Methylhexa-2,4-dienoyl-CoA ⇌ 3-Hydroxy-5-methylhex-4-enoyl-CoA  (cytosol)

21. 3-hydroxyacyl-CoA dehydratase (3-hydroxyoctadecanoyl-CoA) (rxn08413_c0), EC 4.2.1.17
   (S)-3-Hydroxyoctadecanoyl-CoA ⇌ H2O + (2E)-Octadecenoyl-CoA  (cytosol)

22. Enoyl-CoA hydratase (rxn11152_c0), EC 4.2.1.17
   H2O + H+ + Methacrylyl-CoA ⇌ 3-Hydroxyisobutyryl-CoA  (cytosol)